# Biosynthesis of cofactors - Nostoc sp. UHCC 0302
KEGG pathway nosz01240
Organism: Nostoc sp. UHCC 0302 (Prokaryotes > Bacteria > Cyanobacteriota > Nostoc)
Genes are placed on KEGG's reference pathway by orthology. The organism may not use every step.
Only part of this genome's gene assignments is listed here.
Class: Pathway map

Lipoic acid biosynthesis, plants and bacteria, octanoyl-ACP => dihydrolipoyl-E2/H (module M00881, complete in this genome)
(1) Octanoyl-[acp] => [Lipoyl-carrier protein E2]-N6-octanoyl-L-lysine. Octanoyl-[acp] + Lipoyl-carrier protein E2 <=> [Lipoyl-carrier protein E2]-N6-octanoyl-L-lysine + Acyl-carrier protein (R12427, EC 2.3.1.181). Catalysed by lipoyl(octanoyl) transferase: lipB (WKK05_32855).
(2) [Lipoyl-carrier protein E2]-N6-octanoyl-L-lysine => Enzyme N6-(dihydrolipoyl)lysine. [Lipoyl-carrier protein E2]-N6-octanoyl-L-lysine + [Fe-S] cluster scaffold protein carrying a [4Fe-4S]2+ cluster + 2 S-Adenosyl-L-methionine + 2 Reduced [2Fe-2S] ferredoxin + 8 H+ <=> Enzyme N6-(dihydrolipoyl)lysine + [Fe-S] cluster scaffold protein + 2 Hydrogen sulfide + 4 Fe2+ + 2 L-Methionine + 2 5'-Deoxyadenosine + 2 Oxidized [2Fe-2S] ferredoxin (R12423, EC 2.8.1.8). Catalysed by lipoyl synthase: lipA (WKK05_27970), lipA (WKK05_33585).
(3) From the substrate of step 1: Octanoyl-[acp] => [Glycine cleavage system H]-N6-octanoyl-L-lysine. Octanoyl-[acp] + Glycine cleavage system H <=> [Glycine cleavage system H]-N6-octanoyl-L-lysine + Acyl-carrier protein (R12428, EC 2.3.1.181). Catalysed by lipoyl(octanoyl) transferase: lipB.
(4) [Glycine cleavage system H]-N6-octanoyl-L-lysine => Dihydrolipoylprotein. [Glycine cleavage system H]-N6-octanoyl-L-lysine + [Fe-S] cluster scaffold protein carrying a [4Fe-4S]2+ cluster + 2 S-Adenosyl-L-methionine + 2 Reduced [2Fe-2S] ferredoxin + 8 H+ <=> Dihydrolipoylprotein + [Fe-S] cluster scaffold protein + 2 Hydrogen sulfide + 4 Fe2+ + 2 L-Methionine + 2 5'-Deoxyadenosine + 2 Oxidized [2Fe-2S] ferredoxin (R12424, EC 2.8.1.8). Catalysed by lipoyl synthase: lipA.

Adenine ribonucleotide biosynthesis, IMP => ADP,ATP (module M00049, complete in this genome)
(1) IMP => N6-(1,2-Dicarboxyethyl)-AMP. Reaction R01135.
(2) N6-(1,2-Dicarboxyethyl)-AMP => AMP. N6-(1,2-Dicarboxyethyl)-AMP <=> Fumarate + AMP (R01083, EC 4.3.2.2). Catalysed by adenylosuccinate lyase: purB (WKK05_04935).
(3) AMP => ADP. Reaction R00127 or R00333.
(4) ADP => ATP. ATP + NDP <=> ADP + Nucleoside triphosphate (R00331, EC 2.7.4.6). Catalysed by nucleoside-diphosphate kinase: ndk (WKK05_34315).

Cobalamin biosynthesis, anaerobic, uroporphyrinogen III => sirohydrochlorin => cobyrinate a,c-diamide (module M00924, partly present)
(1) Uroporphyrinogen III => Precorrin 2. 2 S-Adenosyl-L-methionine + Uroporphyrinogen III <=> 2 S-Adenosyl-L-homocysteine + Precorrin 2 (R03194, EC 2.1.1.107). Catalysed by uroporphyrin-III C-methyltransferase: cobA (WKK05_07590).
(2) Precorrin 2 => Sirohydrochlorin. Reaction R03947.
(3) Sirohydrochlorin => Cobalt-sirohydrochlorin. Reaction R05807.
(4) Cobalt-sirohydrochlorin => Cobalt-factor III. Cobalt-sirohydrochlorin + S-Adenosyl-L-methionine <=> Cobalt-factor III + S-Adenosyl-L-homocysteine (R05808, EC 2.1.1.151). Catalysed by precorrin-2/cobalt-factor-2 C20-methyltransferase: WKK05_05270.
(5) Cobalt-factor III => Cobalt-precorrin 4. S-Adenosyl-L-methionine + Cobalt-factor III + Reduced acceptor <=> S-Adenosyl-L-homocysteine + Cobalt-precorrin 4 + Acceptor (R11580, EC 2.1.1.272). Catalysed by cobalt-precorrin 5A hydrolase / cobalt-factor III methyltransferase / precorrin-3B C17-methyltransferase: cobJ (WKK05_17855).
(6) Cobalt-precorrin 4 => Cobalt-precorrin 5A. Cobalt-precorrin 4 + S-Adenosyl-L-methionine <=> Cobalt-precorrin 5A + S-Adenosyl-L-homocysteine (R05810, EC 2.1.1.271). Catalysed by precorrin-4/cobalt-precorrin-4 C11-methyltransferase: cobM (WKK05_23775).
(7) Cobalt-precorrin 5A => Cobalt-precorrin 5B. Cobalt-precorrin 5A + H2O <=> Cobalt-precorrin 5B + Acetaldehyde (R07772, EC 3.7.1.12). Catalysed by cobalt-precorrin 5A hydrolase / cobalt-factor III methyltransferase / precorrin-3B C17-methyltransferase: cobJ.
(8) Cobalt-precorrin 5B => Cobalt-precorrin 6. Cobalt-precorrin 5B + S-Adenosyl-L-methionine <=> Cobalt-precorrin 6 + S-Adenosyl-L-homocysteine (R07773, EC 2.1.1.195). Catalysed by cobalt-precorrin-5B (C1)-methyltransferase: cbiD (WKK05_19185).
(9) Cobalt-precorrin 6 => Cobalt-dihydro-precorrin 6. Reaction R05812.
(10) Cobalt-dihydro-precorrin 6 => Cobalt-precorrin 7. Cobalt-dihydro-precorrin 6 + S-Adenosyl-L-methionine <=> Cobalt-precorrin 7 + S-Adenosyl-L-homocysteine + CO2 (R07774, EC 2.1.1.196). Catalysed by precorrin-6B C5,15-methyltransferase / cobalt-precorrin-6B C5,C15-methyltransferase: cbiE (WKK05_17625).
(11) Cobalt-precorrin 7 => Cobalt-precorrin 8. Cobalt-precorrin 7 + S-Adenosyl-L-methionine <=> Cobalt-precorrin 8 + S-Adenosyl-L-homocysteine (R07775, EC 2.1.1.289). Catalysed by precorrin-6B C5,15-methyltransferase / cobalt-precorrin-6B C5,C15-methyltransferase: cbiE.
(12) Cobalt-precorrin 8 => Cobyrinate. Reaction R05814.
(13) Cobyrinate => Cob(II)yrinate a,c diamide. Cobyrinate + 2 L-Glutamine + 2 ATP + 2 H2O <=> Cob(II)yrinate a,c diamide + 2 L-Glutamate + 2 ADP + 2 Orthophosphate (R05815, EC 6.3.5.11). Catalysed by cobyrinic acid a,c-diamide synthase: WKK05_35365.

Heme biosynthesis, plants and bacteria, glutamate => heme (module M00121, partly present)
(1) L-Glutamate => L-Glutamyl-tRNA(Glu). tRNA(Glu) + L-Glutamate + ATP <=> L-Glutamyl-tRNA(Glu) + Diphosphate + AMP (R05578, EC 6.1.1.17). Catalysed by glutamyl-tRNA synthetase: gltX (WKK05_01465).
(2) L-Glutamyl-tRNA(Glu) => (S)-4-Amino-5-oxopentanoate. Reaction R04109.
(3) (S)-4-Amino-5-oxopentanoate => 5-Aminolevulinate. Reaction R02272.
(4) 5-Aminolevulinate => Porphobilinogen. 2 5-Aminolevulinate <=> Porphobilinogen + 2 H2O (R00036, EC 4.2.1.24). Catalysed by porphobilinogen synthase: hemB (WKK05_23335).
(5) Porphobilinogen => Hydroxymethylbilane. 4 Porphobilinogen + H2O <=> Hydroxymethylbilane + 4 Ammonia (R00084, EC 2.5.1.61). Catalysed by hydroxymethylbilane synthase: hemC (WKK05_30465).
(6) Hydroxymethylbilane => Uroporphyrinogen III. Reaction R03165.
(7) Uroporphyrinogen III => Coproporphyrinogen III. Uroporphyrinogen III <=> Coproporphyrinogen III + 4 CO2 (R03197, EC 4.1.1.37). Catalysed by uroporphyrinogen decarboxylase: hemE (WKK05_07940).
(8) Coproporphyrinogen III => Protoporphyrinogen IX. Coproporphyrinogen III + Oxygen <=> Protoporphyrinogen IX + 2 CO2 + 2 H2O (R03220, EC 1.3.3.3). Catalysed by coproporphyrinogen III oxidase: hemF (WKK05_18500). Alternatively: Coproporphyrinogen III + 2 S-Adenosyl-L-methionine <=> Protoporphyrinogen IX + 2 CO2 + 2 L-Methionine + 2 5'-Deoxyadenosine (R06895, EC 1.3.98.3). Catalysed by oxygen-independent coproporphyrinogen III oxidase: hemN (WKK05_10270).
(9) Protoporphyrinogen IX => Protoporphyrin. Protoporphyrinogen IX + 3 Acceptor <=> Protoporphyrin + 3 Reduced acceptor (R12605, EC 1.3.99.-). Catalysed by protoporphyrinogen IX oxidase: hemJ (WKK05_30835).
(10) Protoporphyrin => Heme. Protoporphyrin + Fe2+ <=> Heme + 2 H+ (R00310, EC 4.98.1.1). Catalysed by protoporphyrin/coproporphyrin ferrochelatase: hemH (WKK05_04945).

Pimeloyl-ACP biosynthesis, BioC-BioH pathway, malonyl-ACP => pimeloyl-ACP (module M00572, partly present)
(1) Malonyl-[acyl-carrier protein] => Malonyl-[acp] methyl ester. Reaction R09543.
(2) Malonyl-[acp] methyl ester => 3-Ketoglutaryl-[acp] methyl ester. Malonyl-[acp] methyl ester + Malonyl-[acyl-carrier protein] <=> 3-Ketoglutaryl-[acp] methyl ester + CO2 + Acyl-carrier protein (R10115, EC 2.3.1.179). Catalysed by 3-oxoacyl-[acyl-carrier-protein] synthase II: fabF (WKK05_20780).
(3) 3-Ketoglutaryl-[acp] methyl ester => 3-Hydroxyglutaryl-[acp] methyl ester. 3-Ketoglutaryl-[acp] methyl ester + NADPH + H+ <=> 3-Hydroxyglutaryl-[acp] methyl ester + NADP+ (R10116, EC 1.1.1.100). Catalysed by 3-oxoacyl-[acyl-carrier protein] reductase: WKK05_30655.
(4) 3-Hydroxyglutaryl-[acp] methyl ester => Enoylglutaryl-[acp] methyl ester. Reaction R10117.
(5) Enoylglutaryl-[acp] methyl ester => Glutaryl-[acp] methyl ester. Enoylglutaryl-[acp] methyl ester + NADPH + H+ <=> Glutaryl-[acp] methyl ester + NADP+ (R10118, EC 1.3.1.10). Catalysed by enoyl-[acyl-carrier protein] reductase I: fabI (WKK05_19755).
(6) Glutaryl-[acp] methyl ester => 3-Ketopimeloyl-[acp] methyl ester. Glutaryl-[acp] methyl ester + Malonyl-[acyl-carrier protein] <=> 3-Ketopimeloyl-[acp] methyl ester + CO2 + Acyl-carrier protein (R10119, EC 2.3.1.179). Catalysed by 3-oxoacyl-[acyl-carrier-protein] synthase II: fabF.
(7) 3-Ketopimeloyl-[acp] methyl ester => 3-Hydroxypimeloyl-[acp] methyl ester. 3-Ketopimeloyl-[acp] methyl ester + NADPH + H+ <=> 3-Hydroxypimeloyl-[acp] methyl ester + NADP+ (R10120, EC 1.1.1.100). Catalysed by 3-oxoacyl-[acyl-carrier protein] reductase: WKK05_30655.
(8) 3-Hydroxypimeloyl-[acp] methyl ester => Enoylpimeloyl-[acp] methyl ester. Reaction R10121.
(9) Enoylpimeloyl-[acp] methyl ester => Pimeloyl-[acyl-carrier protein] methyl ester. Enoylpimeloyl-[acp] methyl ester + NADPH + H+ <=> Pimeloyl-[acyl-carrier protein] methyl ester + NADP+ (R10122, EC 1.3.1.10). Catalysed by enoyl-[acyl-carrier protein] reductase I: fabI.
(10) Pimeloyl-[acyl-carrier protein] methyl ester => Pimeloyl-[acyl-carrier protein]. Reaction R09725.

Cobalamin biosynthesis, aerobic, uroporphyrinogen III => precorrin 2 => cobyrinate a,c-diamide (module M00925, partly present)
(1) Uroporphyrinogen III => Precorrin 2. Reaction R03194 (cobA), as in step 1 of module M00924.
(2) Precorrin 2 => Precorrin 3A. S-Adenosyl-L-methionine + Precorrin 2 <=> S-Adenosyl-L-homocysteine + Precorrin 3A + H+ (R03948, EC 2.1.1.130). Catalysed by precorrin-2/cobalt-factor-2 C20-methyltransferase: WKK05_05270.
(3) Precorrin 3A => Precorrin 3B. Reaction R05217.
(4) Precorrin 3B => Precorrin 4. S-Adenosyl-L-methionine + Precorrin 3B <=> S-Adenosyl-L-homocysteine + Precorrin 4 (R05180, EC 2.1.1.131). Catalysed by cobalt-precorrin 5A hydrolase / cobalt-factor III methyltransferase / precorrin-3B C17-methyltransferase: cobJ.
(5) Precorrin 4 => Precorrin 5. S-Adenosyl-L-methionine + Precorrin 4 <=> S-Adenosyl-L-homocysteine + Precorrin 5 (R05181, EC 2.1.1.133). Catalysed by precorrin-4/cobalt-precorrin-4 C11-methyltransferase: cobM.
(6) Precorrin 5 => Precorrin 6X. Reaction R05219.
(7) Precorrin 6X => Precorrin 6Y. Reaction R05150.
(8) Precorrin 6Y => Precorrin 8X. 2 S-Adenosyl-L-methionine + Precorrin 6Y <=> 2 S-Adenosyl-L-homocysteine + Precorrin 8X + CO2 (R05149, EC 2.1.1.132). Catalysed by precorrin-6B C5,15-methyltransferase / cobalt-precorrin-6B C5,C15-methyltransferase: cbiE.
(9) Precorrin 8X => Hydrogenobyrinate. Reaction R05177.
(10) Hydrogenobyrinate => Hydrogenobyrinate a,c diamide. Hydrogenobyrinate + 2 L-Glutamine + 2 ATP + 2 H2O <=> Hydrogenobyrinate a,c diamide + 2 Orthophosphate + 2 L-Glutamate + 2 ADP (R05224, EC 6.3.5.9). Catalysed by cobyrinic acid a,c-diamide synthase: WKK05_35365.
(11) Hydrogenobyrinate a,c diamide => Cob(II)yrinate a,c diamide. Reaction R05227.

Pyrimidine ribonucleotide biosynthesis, UMP => UDP/UTP,CDP/CTP (module M00052, partly present)
(1) UMP <=> UDP. ATP + UMP <=> ADP + UDP (R00158, EC 2.7.4.22). Catalysed by uridylate kinase: pyrH (WKK05_07020).
(2) UDP <=> UTP. ATP + UDP <=> ADP + UTP (R00156, EC 2.7.4.6). Catalysed by nucleoside-diphosphate kinase: ndk.
(3) UTP => CTP. Reaction R00571 or R00573.
(4) CTP <=> CDP. ATP + CDP <=> ADP + CTP (R00570, EC 2.7.4.6). Catalysed by nucleoside-diphosphate kinase: ndk.

C1-unit interconversion, prokaryotes (module M00140, partly present)
(1) Tetrahydrofolate => 5,10-Methylenetetrahydrofolate. 5,10-Methylenetetrahydrofolate + Glycine + H2O <=> Tetrahydrofolate + L-Serine (R00945, EC 2.1.2.1). Catalysed by glycine hydroxymethyltransferase: glyA (WKK05_18450).
(2) 5,10-Methylenetetrahydrofolate <=> 5,10-Methenyltetrahydrofolate. 5,10-Methylenetetrahydrofolate + NADP+ <=> 5,10-Methenyltetrahydrofolate + NADPH (R01220, EC 1.5.1.5). Catalysed by methylenetetrahydrofolate dehydrogenase (NADP+) / methenyltetrahydrofolate cyclohydrolase: folD (WKK05_06250).
(3) 5,10-Methenyltetrahydrofolate <=> 10-Formyltetrahydrofolate. 5,10-Methenyltetrahydrofolate + H2O <=> 10-Formyltetrahydrofolate + H+ (R01655, EC 3.5.4.9). Catalysed by methylenetetrahydrofolate dehydrogenase (NADP+) / methenyltetrahydrofolate cyclohydrolase: folD.
(4) 10-Formyltetrahydrofolate => Tetrahydrofolate. Reaction R00943.

Further reactions
  2-Succinylbenzoyl-CoA => 1,4-Dihydroxy-2-naphthoyl-CoA. 2-Succinylbenzoyl-CoA <=> 1,4-Dihydroxy-2-naphthoyl-CoA + H2O (R07263, EC 4.1.3.36). Catalysed by naphthoate synthase: menB (WKK05_23675).
  1,4-Dihydroxy-2-naphthoyl-CoA => 1,4-Dihydroxy-2-naphthoate. 1,4-Dihydroxy-2-naphthoyl-CoA + H2O <=> 1,4-Dihydroxy-2-naphthoate + CoA (R07262, EC 3.1.2.28). Catalysed by 1,4-dihydroxy-2-naphthoyl-CoA hydrolase: WKK05_00330.
  2-Carboxy-1,4-naphthoquinone + Phytyl diphosphate => 2-Phytyl-1,4-naphthoquinone. Phytyl diphosphate + 2-Carboxy-1,4-naphthoquinone <=> 2-Phytyl-1,4-naphthoquinone + Diphosphate + CO2 (R12255, EC 2.5.1.130). Catalysed by 2-carboxy-1,4-naphthoquinone phytyltransferase: menA (WKK05_00345).
  Demethylphylloquinol => Phylloquinol. Demethylphylloquinol + S-Adenosyl-L-methionine <=> Phylloquinol + S-Adenosyl-L-homocysteine (R04994, EC 2.1.1.329). Catalysed by demethylphylloquinol methyltransferase: ubiE (WKK05_00165).
  GTP => 2,5-Diamino-6-(5-phospho-D-ribosylamino)pyrimidin-4(3H)-one. GTP + 4 H2O <=> Formate + 2,5-Diamino-6-(5-phospho-D-ribosylamino)pyrimidin-4(3H)-one + 2 Orthophosphate (R00425, EC 3.5.4.25). Catalysed by 3,4-dihydroxy 2-butanone 4-phosphate synthase / GTP cyclohydrolase II: ribBA (WKK05_29085).
  2,5-Diamino-6-(5-phospho-D-ribosylamino)pyrimidin-4(3H)-one => 5-Amino-6-(5'-phosphoribosylamino)uracil. 2,5-Diamino-6-(5-phospho-D-ribosylamino)pyrimidin-4(3H)-one + H2O <=> 5-Amino-6-(5'-phosphoribosylamino)uracil + Ammonia (R03459, EC 3.5.4.26). Catalysed by diaminohydroxyphosphoribosylaminopyrimidine deaminase / 5-amino-6-(5-phosphoribosylamino)uracil reductase: ribD (WKK05_20350).
  5-Amino-6-(5'-phosphoribosylamino)uracil => 5-Amino-6-(5'-phospho-D-ribitylamino)uracil. 5-Amino-6-(5'-phospho-D-ribitylamino)uracil + NADP+ <=> 5-Amino-6-(5'-phosphoribosylamino)uracil + NADPH + H+ (R03458, EC 1.1.1.193). Catalysed by diaminohydroxyphosphoribosylaminopyrimidine deaminase / 5-amino-6-(5-phosphoribosylamino)uracil reductase: ribD.
  D-Ribulose 5-phosphate => L-3,4-Dihydroxybutan-2-one 4-phosphate. D-Ribulose 5-phosphate <=> L-3,4-Dihydroxybutan-2-one 4-phosphate + Formate (R07281, EC 4.1.99.12). Catalysed by 3,4-dihydroxy 2-butanone 4-phosphate synthase / GTP cyclohydrolase II: ribBA.
  5-Amino-6-(1-D-ribitylamino)uracil + L-3,4-Dihydroxybutan-2-one 4-phosphate => 6,7-Dimethyl-8-(D-ribityl)lumazine. 5-Amino-6-(1-D-ribitylamino)uracil + L-3,4-Dihydroxybutan-2-one 4-phosphate <=> 6,7-Dimethyl-8-(D-ribityl)lumazine + 2 H2O + Orthophosphate (R04457, EC 2.5.1.78). Catalysed by 6,7-dimethyl-8-ribityllumazine synthase: ribH (WKK05_00710).
  Aminoimidazole ribotide => 4-Amino-2-methyl-5-(phosphooxymethyl)pyrimidine. Aminoimidazole ribotide + S-Adenosyl-L-methionine <=> 4-Amino-2-methyl-5-(phosphooxymethyl)pyrimidine + 5'-Deoxyadenosine + L-Methionine + Formate + CO (R03472, EC 4.1.99.17). Catalysed by phosphomethylpyrimidine synthase: thiC (WKK05_31250).
  Thiamin monophosphate => Thiamin diphosphate. ATP + Thiamin monophosphate <=> ADP + Thiamin diphosphate (R00617, EC 2.7.4.16). Catalysed by thiamine-monophosphate kinase: thiL (WKK05_21475).
  Adenosyl cobyrinate a,c diamide => Adenosyl cobyrinate hexaamide. Adenosyl cobyrinate a,c diamide + 4 L-Glutamine + 4 ATP + 4 H2O <=> Adenosyl cobyrinate hexaamide + 4 L-Glutamate + 4 Orthophosphate + 4 ADP (R05225, EC 6.3.5.10). Catalysed by adenosylcobyric acid synthase: cobQ (WKK05_21065).
  Adenosine-GDP-cobinamide + alpha-Ribazole => Cobamide coenzyme. Cobamide coenzyme + GMP <=> Adenosine-GDP-cobinamide + alpha-Ribazole (R05223, EC 2.7.8.26). Catalysed by adenosylcobinamide-GDP ribazoletransferase: cobS (WKK05_31045).
  Coproporphyrin III => Fe-coproporphyrin III. Fe-coproporphyrin III + 2 H+ <=> Coproporphyrin III + Fe2+ (R11329, EC 4.99.1.9). Catalysed by protoporphyrin/coproporphyrin ferrochelatase: hemH.
  Quinolinate => Nicotinate D-ribonucleotide. Nicotinate D-ribonucleotide + Diphosphate + CO2 <=> Quinolinate + 5-Phospho-alpha-D-ribose 1-diphosphate (R03348, EC 2.4.2.19). Catalysed by nicotinate-nucleotide pyrophosphorylase (carboxylating): nadC (WKK05_22735).
  7,8-Dihydroneopterin => 6-(Hydroxymethyl)-7,8-dihydropterin. 7,8-Dihydroneopterin <=> Glycolaldehyde + 6-(Hydroxymethyl)-7,8-dihydropterin (R03504, EC 4.1.2.25). Catalysed by 7,8-dihydroneopterin aldolase/epimerase/oxygenase: folB (WKK05_23665).
  6-(Hydroxymethyl)-7,8-dihydropterin => Dihydropteroate. 6-(Hydroxymethyl)-7,8-dihydropterin + 4-Aminobenzoate <=> Dihydropteroate + H2O (R03066, EC 2.5.1.15). Catalysed by dihydropteroate synthase: folP (WKK05_19725).
  6-Hydroxymethyl-7,8-dihydropterin diphosphate => Dihydropteroate. 6-Hydroxymethyl-7,8-dihydropterin diphosphate + 4-Aminobenzoate <=> Diphosphate + Dihydropteroate (R03067, EC 2.5.1.15). Catalysed by dihydropteroate synthase: folP.
  Pyridoxine phosphate => Pyridoxal phosphate. Pyridoxine phosphate + Oxygen <=> Hydrogen peroxide + Pyridoxal phosphate (R00278, EC 1.4.3.5). Catalysed by pyridoxamine 5'-phosphate oxidase: pdxH (WKK05_34290).
  3-Methyl-2-oxobutanoic acid => 2-Dehydropantoate. 5,10-Methylenetetrahydrofolate + 3-Methyl-2-oxobutanoic acid + H2O <=> Tetrahydrofolate + 2-Dehydropantoate (R01226, EC 2.1.2.11). Catalysed by 3-methyl-2-oxobutanoate hydroxymethyltransferase: panB (WKK05_16630).
  Pantetheine 4'-phosphate => Dephospho-CoA. ATP + Pantetheine 4'-phosphate <=> Diphosphate + Dephospho-CoA (R03035, EC 2.7.7.3). Catalysed by pantetheine-phosphate adenylyltransferase: coaD (WKK05_23785).
  L-Glutamine => Carbamoyl phosphate. 2 ATP + L-Glutamine + HCO3- + H2O <=> 2 ADP + Orthophosphate + L-Glutamate + Carbamoyl phosphate (R00575, EC 6.3.5.5). Catalysed by carbamoyl-phosphate synthase large subunit: carB (WKK05_28830); carbamoyl-phosphate synthase small subunit: carA (WKK05_18280).
  Orotate + 5-Phospho-alpha-D-ribose 1-diphosphate => Orotidine 5'-phosphate. Orotidine 5'-phosphate + Diphosphate <=> Orotate + 5-Phospho-alpha-D-ribose 1-diphosphate (R01870, EC 2.4.2.10). Catalysed by orotate phosphoribosyltransferase: pyrE (WKK05_31245).
  Orotidine 5'-phosphate => UMP. Orotidine 5'-phosphate <=> UMP + CO2 (R00965, EC 4.1.1.23). Catalysed by orotidine-5'-phosphate decarboxylase: pyrF (WKK05_32985).
  7,8-Diaminononanoate => Dethiobiotin. ATP + 7,8-Diaminononanoate + CO2 <=> ADP + Orthophosphate + Dethiobiotin (R03182, EC 6.3.3.3). Catalysed by dethiobiotin synthetase: bioD (WKK05_16260).
  Dethiobiotin => Biotin. Dethiobiotin + Sulfur donor + 2 S-Adenosyl-L-methionine + 2 e- + 2 H+ <=> Biotin + 2 L-Methionine + 2 5'-Deoxyadenosine (R01078, EC 2.8.1.6). Catalysed by biotin synthase: bioB (WKK05_05200).
  Iminoaspartate => Quinolinate. Quinolinate + 2 H2O + Orthophosphate <=> Iminoaspartate + Glycerone phosphate (R04292, EC 2.5.1.72). Catalysed by quinolinate synthase: nadA (WKK05_31980).
  L-Aspartate => beta-Alanine. L-Aspartate <=> beta-Alanine + CO2 (R00489, EC 4.1.1.11). Catalysed by aspartate 1-decarboxylase: panD (WKK05_24270).
  GTP => (8S)-3',8-Cyclo-7,8-dihydroguanosine 5'-triphosphate. GTP + S-Adenosyl-L-methionine + Reduced acceptor <=> (8S)-3',8-Cyclo-7,8-dihydroguanosine 5'-triphosphate + 5'-Deoxyadenosine + L-Methionine + Acceptor (R09394, EC 4.1.99.22). Catalysed by GTP 3',8-cyclase: moaA (WKK05_29775).
  (8S)-3',8-Cyclo-7,8-dihydroguanosine 5'-triphosphate => Precursor Z. (8S)-3',8-Cyclo-7,8-dihydroguanosine 5'-triphosphate + H2O <=> Precursor Z + Diphosphate (R11372, EC 4.6.1.17). Catalysed by cyclic pyranopterin monophosphate synthase: moaC (WKK05_19470).
  8-Amino-7-(carboxyamino)nonanoate => Dethiobiotin. 8-Amino-7-(carboxyamino)nonanoate + ATP <=> Dethiobiotin + ADP + Orthophosphate (R12934, EC 6.3.3.3). Catalysed by dethiobiotin synthetase: bioD.
  gamma-L-Glutamyl-L-cysteine => Glutathione. ATP + gamma-L-Glutamyl-L-cysteine + Glycine <=> ADP + Orthophosphate + Glutathione (R00497, EC 6.3.2.3). Catalysed by glutathione synthase: gshB (WKK05_33105).
  GTP => 7,8-Dihydroneopterin 3'-triphosphate. GTP + H2O <=> 7,8-Dihydroneopterin 3'-triphosphate + Formate (R00424, EC 3.5.4.16). Catalysed by GTP cyclohydrolase IA: folE (WKK05_29855).
  Enzyme N6-(dihydrolipoyl)lysine <=> Enzyme N6-(lipoyl)lysine. Enzyme N6-(dihydrolipoyl)lysine + NAD+ <=> Enzyme N6-(lipoyl)lysine + NADH + H+ (R07618, EC 1.8.1.4). Catalysed by dihydrolipoyl dehydrogenase: lpdA (WKK05_14905).
  L-Methionine => S-Adenosyl-L-methionine. Orthophosphate + Diphosphate + S-Adenosyl-L-methionine <=> ATP + L-Methionine + H2O (R00177, EC 2.5.1.6). Catalysed by S-adenosylmethionine synthetase: metK (WKK05_09145), metK (WKK05_28235).

Other genes on the map
  folK (WKK05_00800): 2-amino-4-hydroxy-6-hydroxymethyldihydropteridine diphosphokinase [K00950; EC 2.7.6.3]

Modules complete in this genome
  Adenine ribonucleotide biosynthesis, IMP => ADP,ATP (M00049)
  Lipoic acid biosynthesis, plants and bacteria, octanoyl-ACP => dihydrolipoyl-E2/H (M00881)
